A KEGG organism pathway
Organism: Mycobacteroides abscessus subsp. massiliense GO 06 (Prokaryotes > Bacteria > Actinomycetota > Mycobacteroides)
The steps and any description are KEGG's general ones. This genome's genes are matched to them by orthology.

Reactions
- 5-Fluoromuconolactone => 2-Maleylacetate. 5-Fluoromuconolactone + H2O <=> 2-Maleylacetate + Hydrofluoric acid (R08120, EC 3.1.1.45). Catalysed by carboxymethylenebutenolidase: MYCMA_05765, MYCMA_06730, MYCMA_1746.
- 4-Fluoromuconolactone => 2-Maleylacetate. 4-Fluoromuconolactone + H2O <=> 2-Maleylacetate + Hydrofluoric acid (R08121, EC 3.1.1.45). Catalysed by carboxymethylenebutenolidase: MYCMA_05765, MYCMA_06730, MYCMA_1746.

This pathway is Fluorobenzoate degradation - Mycobacteroides abscessus subsp. massiliense GO 06.
KEGG pathway mmv00364
Class: Metabolism > Xenobiotics biodegradation and metabolism
